gluconeogenesis I in an organism or community that the file does not name
Subsystem of Model Exported from COBRA Toolbox (duartetorreserick/Genome-scale_metabolic_reconstruction), a genome-scale metabolic model of an organism or community that the file does not name. It holds 3 reactions and 9 genes.
The model file names no subsystems; reactions are grouped by the subsystem or pathway that their identifiers have in BiGG, VMH, KEGG or MetaCyc, so a group may be only a fragment of its pathway.

reaction | equation | compartment | EC | gene rule | PMID
(S)-Malate:NADP+ oxidoreductase(oxaloacetate-decarboxylating) | NADP+ + (S)-malate → pyruvate + NADPH + CO2 | cytosol | 1.1.1.40 | G_PHVUL.002G309600 or G_PHVUL.007G140600 or G_PHVUL.004G170800 or G_PHVUL.005G166400 or G_PHVUL.009G111500 or G_PHVUL.010G145500 | -
ATP:pyruvate,water phosphotransferase | H2O + ATP + pyruvate ⇌ 2 H+ + phosphate + AMP + phosphoenolpyruvate | cytosol | 2.7.9.2 | - | -
ATP:oxaloacetate carboxy-lyase (transphosphorylating) | ATP + oxaloacetate → ADP + CO2 + phosphoenolpyruvate | cytosol | 4.1.1.49 | G_PHVUL.003G285900 or G_PHVUL.L001678 or G_PHVUL.002G139200 | -